Glycerophospholipid metabolism in Clostridium perfringens C str JGS1495 (part 1 of 2)
Subsystem of AGORA2 Clostridium perfringens C str JGS1495, a genome-scale metabolic model of Clostridium perfringens C str JGS1495, version 2.01. It holds 184 reactions and 62 genes.

1. 1,3-propanediol dehydrogenase, reversible (13PPDHr), EC 1.1.1.202
   3-Hydroxypropanal + H+ + NADH <=> Propane-1,3-diol + NAD+  (cytosol)
   Genes: CPC_RS09115 or CPC_RS09115

2. CDPcholine:1-alkenyl-2-acylglycerol cholinephosphotransferase (AAGCPT)
   1-Alkenyl-2-acylglycerol + CDPcholine <=> Choline plasmalogen + CMP + H+  (cytosol)
   Genes: WP_003448913.1

3. 14-methyl-hexa-decanoyl-ACP[acyl-carrier-protein] transferase (AIHPDCOATA), EC 2.3.1.180
   14-methyl-hexa-decanoyl-ACP + CoA <=> acyl carrier protein + fa12coa,Anteiso-C17:0 CoA Anteisoheptadecanoyl-CoA  (cytosol)
   Genes: WP_003448910.1 or CPC_RS01325

4. 2-methylbutanoyl-CoA[acyl-carrier-protein] transferase (2MBCOATA), EC 2.3.1.180
   2-methylbutanoyl-CoA(4-) + acyl carrier protein <=> 2-methylbutanoyl-ACP,2-methylbutyryl-ACP + CoA  (cytosol)
   Genes: CPC_RS01325 or WP_003448910.1

5. 12-methyl-tetra-decanoyl-ACP[acyl-carrier-protein] transferase (AIPDCOATA), EC 2.3.1.180
   12-methyl-tetra-decanoyl-ACP + CoA <=> acyl carrier protein + fa4coa,Anteiso-C15:0 CoA Anteisopentadecanoyl-CoA  (cytosol)
   Genes: CPC_RS01325 or WP_003448910.1

6. 2-methylpropionyl-CoA[acyl-carrier-protein] transferase (IBCOATA), EC 2.3.1.180
   acyl carrier protein + isobutyryl-CoA(4-) <=> 2-methylpropionyl-ACP,isobutyryl-ACP + CoA  (cytosol)
   Genes: CPC_RS01325 or WP_003448910.1

7. 14-methyl-pentadecanoyl-ACP[acyl-carrier-protein] transferase (IHDCOATA), EC 2.3.1.180
   14-methyl-pentadecanoyl-ACP + CoA <=> acyl carrier protein + fa6coa,Iso-C16:0 CoA Isohexadecanoyl-CoA  (cytosol)
   Genes: CPC_RS01325 or WP_003448910.1

8. 15-methyl-hexa-decanoyl-ACP[acyl-carrier-protein] transferase (IHPDCOATA), EC 2.3.1.180
   15-methyl-hexa-decanoyl-ACP + CoA <=> acyl carrier protein + fa11coa, Iso-C17:0 CoA Isoheptadecanoyl-CoA  (cytosol)
   Genes: CPC_RS01325 or WP_003448910.1

9. 13-methyl-tetra-decanoyl-ACP[acyl-carrier-protein] transferase (IPDCOATA), EC 2.3.1.180
   13-methyl-tetra-decanoyl-ACP + CoA <=> acyl carrier protein + fa3coa,Iso-C15:0 CoA Isopentadecanoyl-CoA  (cytosol)
   Genes: CPC_RS01325 or WP_003448910.1

10. 12-methyl-tridecanoyl-ACP[acyl-carrier-protein] transferase (ITDCOATA), EC 2.3.1.180
   12-methyl-tridecanoyl-ACP + CoA <=> acyl carrier protein + fa1coa,Iso-C14:0 CoA Isotetradecanoyl-CoA  (cytosol)
   Genes: WP_003448910.1 or CPC_RS01325

11. 3-methylbutanoyl-CoA[acyl-carrier-protein] transferase (IVCOATA), EC 2.3.1.180
   acyl carrier protein + Isovaleryl-CoA <=> 3-methylbutanoyl-ACP,isovaleryl-ACP + CoA  (cytosol)
   Genes: WP_003448910.1 or CPC_RS01325

12. hexadecanoyl-ACP[acyl-carrier-protein] transferase (PMTCOATA), EC 2.3.1.180
   CoA + Palmitoyl-ACP (n-C16:0ACP) <=> acyl carrier protein + Palmitoyl-CoA (n-C16:0CoA)  (cytosol)
   Genes: CPC_RS01325 or WP_003448910.1

13. stearyl-ACP[acyl-carrier-protein] transferase (STCOATA), EC 2.3.1.180
   CoA + Octadecanoyl-ACP (n-C18:0ACP) <=> acyl carrier protein + Stearoyl-CoA (n-C18:0CoA)  (cytosol)
   Genes: WP_003448910.1 or CPC_RS01325

14. tetradecanoyl-ACP[acyl-carrier-protein] transferase (TDCOATA), EC 2.3.1.180
   CoA + Myristoyl-ACP (n-C14:0ACP) <=> acyl carrier protein + Tetradecanoyl-CoA (n-C14:0CoA)  (cytosol)
   Genes: CPC_RS01325 or WP_003448910.1

15. myristoyl-1-acylglycerol-3-phosphate O-acyltransferase (ACOAAGPAT140), EC 2.3.1.51
   1-tetradecanoyl-sn-glycerol 3-phosphate + Tetradecanoyl-CoA (n-C14:0CoA) => CoA + 1,2-ditetradecanoyl-sn-glycerol 3-phosphate  (cytosol)
   Genes: CPC_RS14405 or CPC_RS16660

16. CDP-diacylglycerol synthetase (n-C14:0) (DASYN140), EC 2.7.7.41
   CTP + H+ + 1,2-ditetradecanoyl-sn-glycerol 3-phosphate => CDP-1,2-ditetradecanoylglycerol + Diphosphate  (cytosol)
   Genes: I6G60_RS06865 or CPC_RS03120

17. Phosphatidylglycerol synthase (n-C14:0) (PGSA140), EC 2.7.8.5
   CDP-1,2-ditetradecanoylglycerol + Glycerol 3-phosphate => CMP + H+ + Phosphatidylglycerophosphate (ditetradecanoyl, n-C14:0)  (cytosol)
   Genes: CPC_RS03225 or WP_003465784.1 or CPC_RS05035

18. Phosphatidylserine syntase (n-C14:0) (PSSA140), EC 2.7.8.8
   CDP-1,2-ditetradecanoylglycerol + L-serine => CMP + H+ + phosphatidylserine (ditetradecanoyl, n-C14:0)  (cytosol)
   Genes: pssA or CPC_RS14005

19. Phosphatidylserine decarboxylase (n-C14:0) (PSD140), EC 4.1.1.65
   H+ + phosphatidylserine (ditetradecanoyl, n-C14:0) => CO2 + phosphatidylethanolamine (ditetradecanoyl, n-C14:0)  (cytosol)
   Genes: WP_003450844.1

20. stearoyl-1-acylglycerol-3-phosphate O-acyltransferase (ACOAAGPAT180), EC 2.3.1.51
   1-octadecanoyl-sn-glycerol 3-phosphate + Stearoyl-CoA (n-C18:0CoA) => CoA + 1,2-dioctadecanoyl-sn-glycerol 3-phosphate  (cytosol)
   Genes: CPC_RS14405 or CPC_RS16660

21. CDP-diacylglycerol synthetase (n-C18:0) (DASYN180), EC 2.7.7.41
   CTP + H+ + 1,2-dioctadecanoyl-sn-glycerol 3-phosphate => CDP-1,2-dioctadecanoylglycerol + Diphosphate  (cytosol)
   Genes: CPC_RS03120 or I6G60_RS06865

22. Phosphatidylglycerol synthase (n-C18:0) (PGSA180), EC 2.7.8.5
   CDP-1,2-dioctadecanoylglycerol + Glycerol 3-phosphate => CMP + H+ + Phosphatidylglycerophosphate (dioctadecanoyl, n-C18:0)  (cytosol)
   Genes: CPC_RS03225 or CPC_RS05035 or WP_003465784.1

23. phosphatidylglycerol phosphate phosphatase (n-C18:0) (PGPP180), EC 3.1.3.27
   H2O + Phosphatidylglycerophosphate (dioctadecanoyl, n-C18:0) => Phosphatidylglycerol (dioctadecanoyl, n-C18:0) + phosphate  (cytosol)

24. stearoyl-cardiolipin synthase (CLPNS180), EC 2.7.8.-
   2 Phosphatidylglycerol (dioctadecanoyl, n-C18:0) <=> cardiolipin (tetraoctadecanoyl, n-C18:0) + Glycerol  (cytosol)
   Genes: CPC_RS10120 or CPC_RS16600 or CPC_RS12400 or CPC_RS15220

25. myristoyl-cardiolipin synthase (CLPNS140), EC 2.7.8.-
   2 Phosphatidylglycerol (ditetradecanoyl, n-C14:0) <=> cardiolipin (tetratetradecanoyl, n-C14:0) + Glycerol  (cytosol)
   Genes: CPC_RS10120 or CPC_RS16600 or CPC_RS12400 or CPC_RS15220

26. palmitoyl-cardiolipin synthase (CLPNS160), EC 2.7.8.-
   2 Phosphatidylglycerol (dihexadecanoyl, n-C16:0) <=> cardiolipin (tetrahexadecanoyl, n-C16:0) + Glycerol  (cytosol)
   Genes: CPC_RS12400 or CPC_RS15220 or CPC_RS10120 or CPC_RS16600

27. anteisopentadecanoyl-cardiolipin synthase (CLPNSAI15), EC 2.7.8.-
   2 Phosphatidylglycerol (12-methyl-tetradecanoyl, anteiso-C15) <=> cardiolipin (12-methyl-tetradecanoyl, anteiso-C15) + Glycerol  (cytosol)
   Genes: CPC_RS15220 or CPC_RS12400 or CPC_RS16600 or CPC_RS10120

28. anteisoheptadecanoyl-cardiolipin synthase (CLPNSAI17), EC 2.7.8.-
   2 Phosphatidylglycerol (14-methyl-hexadecanoyl, anteiso-C17) <=> cardiolipin (14-methyl-hexadecanoyl, anteiso-C17) + Glycerol  (cytosol)
   Genes: CPC_RS15220 or CPC_RS12400 or CPC_RS16600 or CPC_RS10120

29. isotetradecanoyl-cardiolipin synthase (CLPNSI14), EC 2.7.8.-
   2 Phosphatidylglycerol (12-methyltridecanoyl, iso-C14) <=> cardiolipin (12-methyl-tridecanoyl, iso-C14) + Glycerol  (cytosol)
   Genes: CPC_RS10120 or CPC_RS16600 or CPC_RS12400 or CPC_RS15220

30. isopentadecanoyl-cardiolipin synthase (CLPNSI15), EC 2.7.8.-
   2 Phosphatidylglycerol (13-methyltetradecanoyl, iso-C15) <=> cardiolipin (13-methyl-tetradecanoyl, iso-C15) + Glycerol  (cytosol)
   Genes: CPC_RS10120 or CPC_RS16600 or CPC_RS12400 or CPC_RS15220

31. isohexadecanoyl-cardiolipin synthase (CLPNSI16), EC 2.7.8.-
   2 Phosphatidylglycerol (14-methylpentadecanoyl, iso-C16) <=> cardiolipin (14-methyl-pentadecanoyl, iso-C16) + Glycerol  (cytosol)
   Genes: CPC_RS16600 or CPC_RS10120 or CPC_RS15220 or CPC_RS12400

32. isoheptadecanoyl-cardiolipin synthase (CLPNSI17), EC 2.7.8.-
   2 Phosphatidylglycerol (15-methyl-hexadecanoyl, iso-C17) <=> cardiolipin (15-methyl-hexadecanoyl, iso-C17) + Glycerol  (cytosol)
   Genes: CPC_RS12400 or CPC_RS15220 or CPC_RS10120 or CPC_RS16600

33. Glycerol dehydrogenase (GLYCDx), EC 1.1.1.6
   Glycerol + NAD+ => glycerone + H+ + NADH  (cytosol)
   Genes: (CPC_RS00495 or I6G60_RS00990) or (CPC_RS00495 or I6G60_RS00990)

34. dihydroxyacetone kinase (DHAK), EC 2.7.1.29
   ATP + glycerone => ADP + Dihydroxyacetone phosphate + H+  (cytosol)
   Genes: WP_003450175.1 or CPC_RS01275 or CPC_RS04595 or WP_003448870.1 or CPC_RS01495

35. Alkaline Phosphatase (ALKP), EC 3.1.3.1
   Dihydroxyacetone phosphate + H2O => glycerone + phosphate  (cytosol)
   Genes: WP_042260522.1 or I6G60_RS07290 or WP_003454643.1 or WP_003452890.1

36. Glycerol-3-Phosphate Dehydrogenase (NAD) (G3PD1), EC 1.1.1.94
   Glycerol 3-phosphate + NAD+ <=> Dihydroxyacetone phosphate + H+ + NADH  (cytosol)
   Genes: CPC_RS02830 or CPC_RS02830

37. Glycerol Kinase (GLYK), EC 2.7.1.30
   ATP + Glycerol => ADP + Glycerol 3-phosphate + H+  (cytosol)
   Genes: CPC_RS06170 or WP_003450593.1

38. glycerol-3-phosphate acyltransferase (C12:0) (G3PAT120), EC 2.3.1.15
   Dodecanoyl-ACP (n-C12:0ACP) + Glycerol 3-phosphate => 1-acyl-sn-glycerol 3-phosphate(2-) + acyl carrier protein  (cytosol)
   Genes: CPC_RS02995 and unknown gene

39. 1-tetradecanoyl-sn-glycerol 3-phosphate O-acyltransferase (n-C12:0) (AGPAT120), EC 2.3.1.51
   1-acyl-sn-glycerol 3-phosphate(2-) + Dodecanoyl-ACP (n-C12:0ACP) => acyl carrier protein + 1,2-didodecanoyl-sn-glycerol 3-phosphate  (cytosol)
   Genes: CPC_RS14405 or CPC_RS16660

40. CDP-diacylglycerol synthetase (n-C12:0) (DASYN120), EC 2.7.7.41
   CTP + H+ + 1,2-didodecanoyl-sn-glycerol 3-phosphate => CDP-1,2-didodecanoylglycerol + Diphosphate  (cytosol)
   Genes: CPC_RS03120 or I6G60_RS06865

41. Phosphatidylglycerol synthase (n-C12:0) (PGSA120), EC 2.7.8.5
   CDP-1,2-didodecanoylglycerol + Glycerol 3-phosphate => CMP + H+ + Phosphatidylglycerophosphate (didodecanoyl, n-C12:0)  (cytosol)
   Genes: CPC_RS03225 or WP_003465784.1 or CPC_RS05035

42. Phosphatidylserine syntase (n-C12:0) (PSSA120), EC 2.7.8.8
   CDP-1,2-didodecanoylglycerol + L-serine => CMP + H+ + phosphatidylserine (didodecanoyl, n-C12:0)  (cytosol)
   Genes: CPC_RS14005 or pssA

43. Phosphatidylserine decarboxylase (n-C12:0) (PSD120), EC 4.1.1.65
   H+ + phosphatidylserine (didodecanoyl, n-C12:0) => CO2 + phosphatidylethanolamine (didodecanoyl, n-C12:0)  (cytosol)
   Genes: WP_003450844.1

44. Lysophospholipase L1 (2-acylglycerophosphotidate, n-C12:0) (LPLIPAL1A120), EC 3.1.1.5
   1-acyl-sn-glycerol 3-phosphate(2-) + H2O => laurate + Glycerol 3-phosphate + H+  (cytosol)
   Genes: (CPC_RS07975 or WP_003450387.1) or CPC_RS05785

45. glycerol-3-phosphate acyltransferase (C14:0) (G3PAT140), EC 2.3.1.15
   Glycerol 3-phosphate + Myristoyl-ACP (n-C14:0ACP) => 1-tetradecanoyl-sn-glycerol 3-phosphate + acyl carrier protein  (cytosol)
   Genes: unknown gene and CPC_RS02995

46. 1-tetradecanoyl-sn-glycerol 3-phosphate O-acyltransferase (n-C14:0) (AGPAT140), EC 2.3.1.51
   1-tetradecanoyl-sn-glycerol 3-phosphate + Myristoyl-ACP (n-C14:0ACP) => acyl carrier protein + 1,2-ditetradecanoyl-sn-glycerol 3-phosphate  (cytosol)
   Genes: CPC_RS14405 or CPC_RS16660

47. Lysophospholipase L1 (2-acylglycerophosphotidate, n-C14:0) (LPLIPAL1A140), EC 3.1.1.5
   1-tetradecanoyl-sn-glycerol 3-phosphate + H2O => Glycerol 3-phosphate + H+ + tetradecanoate (n-C14:0)  (cytosol)
   Genes: (WP_003450387.1 or CPC_RS07975) or CPC_RS05785

48. glycerol-3-phosphate acyltransferase (C14:1) (G3PAT141), EC 2.3.1.15
   Glycerol 3-phosphate + cis-tetradec-7-enoyl-[acyl-carrier protein] (n-C14:1) => 1-tetradec-7-enoyl-sn-glycerol 3-phosphate + acyl carrier protein  (cytosol)
   Genes: CPC_RS02995 and unknown gene

49. 1-tetradec-7-enoyl-sn-glycerol 3-phosphate O-acyltransferase (n-C14:1) (AGPAT141), EC 2.3.1.51
   1-tetradec-7-enoyl-sn-glycerol 3-phosphate + cis-tetradec-7-enoyl-[acyl-carrier protein] (n-C14:1) => acyl carrier protein + 1,2-ditetradec-7-enoyl-sn-glycerol 3-phosphate  (cytosol)
   Genes: CPC_RS16660 or CPC_RS14405

50. CDP-diacylglycerol synthetase (n-C14:1) (DASYN141), EC 2.7.7.41
   CTP + H+ + 1,2-ditetradec-7-enoyl-sn-glycerol 3-phosphate => CDP-1,2-ditetradec-7-enoylglycerol + Diphosphate  (cytosol)
   Genes: CPC_RS03120 or I6G60_RS06865

51. Phosphatidylglycerol synthase (n-C14:1) (PGSA141), EC 2.7.8.5
   CDP-1,2-ditetradec-7-enoylglycerol + Glycerol 3-phosphate => CMP + H+ + Phosphatidylglycerophosphate (ditetradec-7-enoyl, n-C14:1)  (cytosol)
   Genes: CPC_RS03225 or WP_003465784.1 or CPC_RS05035

52. Phosphatidylserine syntase (n-C14:1) (PSSA141), EC 2.7.8.8
   CDP-1,2-ditetradec-7-enoylglycerol + L-serine => CMP + H+ + phosphatidylserine (ditetradec-7-enoyl, n-C14:1)  (cytosol)
   Genes: CPC_RS14005 or pssA

53. Phosphatidylserine decarboxylase (n-C14:1) (PSD141), EC 4.1.1.65
   H+ + phosphatidylserine (ditetradec-7-enoyl, n-C14:1) => CO2 + phosphatidylethanolamine (ditetradec-7-enoyl, n-C14:1)  (cytosol)
   Genes: WP_003450844.1

54. Lysophospholipase L1 (2-acylglycerophosphotidate, n-C14:1) (LPLIPAL1A141), EC 3.1.1.5
   1-tetradec-7-enoyl-sn-glycerol 3-phosphate + H2O => Glycerol 3-phosphate + H+ + tetradecenoate (n-C14:1)  (cytosol)
   Genes: (WP_003450387.1 or CPC_RS07975) or CPC_RS05785

55. glycerol-3-phosphate acyltransferase (C16:0) (G3PAT160), EC 2.3.1.15
   Glycerol 3-phosphate + Palmitoyl-ACP (n-C16:0ACP) => 1-hexadecanoyl-sn-glycerol 3-phosphate + acyl carrier protein  (cytosol)
   Genes: CPC_RS02995 and unknown gene

56. palmitoyl-1-acylglycerol-3-phosphate O-acyltransferase (ACOAAGPAT160), EC 2.3.1.51
   1-hexadecanoyl-sn-glycerol 3-phosphate + Palmitoyl-CoA (n-C16:0CoA) => CoA + 1,2-dihexadecanoyl-sn-glycerol 3-phosphate  (cytosol)
   Genes: CPC_RS14405 or CPC_RS16660

57. CDP-diacylglycerol synthetase (n-C16:0) (DASYN160), EC 2.7.7.41
   CTP + H+ + 1,2-dihexadecanoyl-sn-glycerol 3-phosphate => CDP-1,2-dihexadecanoylglycerol + Diphosphate  (cytosol)
   Genes: I6G60_RS06865 or CPC_RS03120

58. Phosphatidylglycerol synthase (n-C16:0) (PGSA160), EC 2.7.8.5
   CDP-1,2-dihexadecanoylglycerol + Glycerol 3-phosphate => CMP + H+ + Phosphatidylglycerophosphate (dihexadecanoyl, n-C16:0)  (cytosol)
   Genes: CPC_RS03225 or WP_003465784.1 or CPC_RS05035

59. Phosphatidylserine syntase (n-C16:0) (PSSA160), EC 2.7.8.8
   CDP-1,2-dihexadecanoylglycerol + L-serine => CMP + H+ + phosphatidylserine (dihexadecanoyl, n-C16:0)  (cytosol)
   Genes: CPC_RS14005 or pssA

60. Phosphatidylserine decarboxylase (n-C16:0) (PSD160), EC 4.1.1.65
   H+ + phosphatidylserine (dihexadecanoyl, n-C16:0) => CO2 + phosphatidylethanolamine (dihexadecanoyl, n-C16:0)  (cytosol)
   Genes: WP_003450844.1

61. 1-hexadecanoyl-sn-glycerol 3-phosphate O-acyltransferase (n-C16:0) (AGPAT160), EC 2.3.1.51
   1-hexadecanoyl-sn-glycerol 3-phosphate + Palmitoyl-ACP (n-C16:0ACP) => acyl carrier protein + 1,2-dihexadecanoyl-sn-glycerol 3-phosphate  (cytosol)
   Genes: CPC_RS16660 or CPC_RS14405

62. Lysophospholipase L1 (2-acylglycerophosphotidate, n-C16:0) (LPLIPAL1A160), EC 3.1.1.5
   1-hexadecanoyl-sn-glycerol 3-phosphate + H2O => Glycerol 3-phosphate + H+ + Hexadecanoate (n-C16:0)  (cytosol)
   Genes: (CPC_RS07975 or WP_003450387.1) or CPC_RS05785

63. glycerol-3-phosphate acyltransferase (C16:1) (G3PAT161), EC 2.3.1.15
   Glycerol 3-phosphate + cis-hexadec-9-enoyl-[acyl-carrier protein] (n-C16:1) => 1-hexadec-9-enoyl-sn-glycerol 3-phosphate + acyl carrier protein  (cytosol)
   Genes: unknown gene and CPC_RS02995

64. 1-hexadec-7-enoyl-sn-glycerol 3-phosphate O-acyltransferase (n-C16:1) (AGPAT161), EC 2.3.1.51
   1-hexadec-9-enoyl-sn-glycerol 3-phosphate + cis-hexadec-9-enoyl-[acyl-carrier protein] (n-C16:1) => acyl carrier protein + 1,2-dihexadec-9-enoyl-sn-glycerol 3-phosphate  (cytosol)
   Genes: CPC_RS16660 or CPC_RS14405

65. CDP-diacylglycerol synthetase (n-C16:1) (DASYN161), EC 2.7.7.41
   CTP + H+ + 1,2-dihexadec-9-enoyl-sn-glycerol 3-phosphate => CDP-1,2-dihexadec-9-enoylglycerol + Diphosphate  (cytosol)
   Genes: I6G60_RS06865 or CPC_RS03120

66. Phosphatidylglycerol synthase (n-C16:1) (PGSA161), EC 2.7.8.5
   CDP-1,2-dihexadec-9-enoylglycerol + Glycerol 3-phosphate => CMP + H+ + Phosphatidylglycerophosphate (dihexadec-9-enoyl, n-C16:1)  (cytosol)
   Genes: CPC_RS03225 or WP_003465784.1 or CPC_RS05035

67. Phosphatidylserine syntase (n-C16:1) (PSSA161), EC 2.7.8.8
   CDP-1,2-dihexadec-9-enoylglycerol + L-serine => CMP + H+ + phosphatidylserine (dihexadec-9-enoyl, n-C16:1)  (cytosol)
   Genes: CPC_RS14005 or pssA

68. Phosphatidylserine decarboxylase (n-C16:1) (PSD161), EC 4.1.1.65
   H+ + phosphatidylserine (dihexadec-9-enoyl, n-C16:1) => CO2 + phosphatidylethanolamine (dihexadec-9enoyl, n-C16:1)  (cytosol)
   Genes: WP_003450844.1

69. Lysophospholipase L1 (2-acylglycerophosphotidate, n-C16:1) (LPLIPAL1A161), EC 3.1.1.5
   1-hexadec-9-enoyl-sn-glycerol 3-phosphate + H2O => Glycerol 3-phosphate + H+ + Hexadecenoate (n-C16:1)  (cytosol)
   Genes: (CPC_RS07975 or WP_003450387.1) or CPC_RS05785

70. glycerol-3-phosphate acyltransferase (C18:0) (G3PAT180), EC 2.3.1.15
   Glycerol 3-phosphate + Octadecanoyl-ACP (n-C18:0ACP) => 1-octadecanoyl-sn-glycerol 3-phosphate + acyl carrier protein  (cytosol)
   Genes: CPC_RS02995 and unknown gene

71. 1-octadecanoyl-sn-glycerol 3-phosphate O-acyltransferase (n-C18:0) (AGPAT180), EC 2.3.1.51
   1-octadecanoyl-sn-glycerol 3-phosphate + Octadecanoyl-ACP (n-C18:0ACP) => acyl carrier protein + 1,2-dioctadecanoyl-sn-glycerol 3-phosphate  (cytosol)
   Genes: CPC_RS16660 or CPC_RS14405

72. Lysophospholipase L1 (2-acylglycerophosphotidate, n-C18:0) (LPLIPAL1A180), EC 3.1.1.5
   1-octadecanoyl-sn-glycerol 3-phosphate + H2O => Glycerol 3-phosphate + H+ + octadecanoate (n-C18:0)  (cytosol)
   Genes: (WP_003450387.1 or CPC_RS07975) or CPC_RS05785

73. glycerol-3-phosphate acyltransferase (C18:1) (G3PAT181), EC 2.3.1.15
   Glycerol 3-phosphate + cis-octadec-11-enoyl-[acyl-carrier protein] (n-C18:1) => 1-octadec-11-enoyl-sn-glycerol 3-phosphate + acyl carrier protein  (cytosol)
   Genes: unknown gene and CPC_RS02995

74. 1-octadec-7-enoyl-sn-glycerol 3-phosphate O-acyltransferase (n-C18:1) (AGPAT181), EC 2.3.1.51
   1-octadec-11-enoyl-sn-glycerol 3-phosphate + cis-octadec-11-enoyl-[acyl-carrier protein] (n-C18:1) => acyl carrier protein + 1,2-dioctadec-11-enoyl-sn-glycerol 3-phosphate  (cytosol)
   Genes: CPC_RS14405 or CPC_RS16660

75. CDP-diacylglycerol synthetase (n-C18:1) (DASYN181), EC 2.7.7.41
   CTP + H+ + 1,2-dioctadec-11-enoyl-sn-glycerol 3-phosphate => CDP-1,2-dioctadec-11-enoylglycerol + Diphosphate  (cytosol)
   Genes: CPC_RS03120 or I6G60_RS06865

76. Phosphatidylglycerol synthase (n-C18:1) (PGSA181), EC 2.7.8.5
   CDP-1,2-dioctadec-11-enoylglycerol + Glycerol 3-phosphate => CMP + H+ + Phosphatidylglycerophosphate (dioctadec-11-enoyl, n-C18:1)  (cytosol)
   Genes: CPC_RS03225 or WP_003465784.1 or CPC_RS05035

77. Phosphatidylserine syntase (n-C18:1) (PSSA181), EC 2.7.8.8
   CDP-1,2-dioctadec-11-enoylglycerol + L-serine => CMP + H+ + phosphatidylserine (dioctadec-11-enoyl, n-C18:1)  (cytosol)
   Genes: CPC_RS14005 or pssA

78. Phosphatidylserine decarboxylase (n-C18:1) (PSD181), EC 4.1.1.65
   H+ + phosphatidylserine (dioctadec-11-enoyl, n-C18:1) => CO2 + phosphatidylethanolamine (dioctadec-11-enoyl, n-C18:1)  (cytosol)
   Genes: WP_003450844.1

79. Lysophospholipase L1 (2-acylglycerophosphotidate, n-C18:1) (LPLIPAL1A181), EC 3.1.1.5
   1-octadec-11-enoyl-sn-glycerol 3-phosphate + H2O => Glycerol 3-phosphate + H+ + octadecenoate (n-C18:1)  (cytosol)
   Genes: (WP_003450387.1 or CPC_RS07975) or CPC_RS05785

80. anteisopentadecanoyl-glycerol-3-phosphate O-acyltransferase (G3PATAI15), EC 2.3.1.15
   fa4coa,Anteiso-C15:0 CoA Anteisopentadecanoyl-CoA + Glycerol 3-phosphate + H+ => 1-anteisopentadecanoyl-sn-glycerol 3-phosphate (12-methyl-tetradecanoyl, anteiso-C15) + CoA  (cytosol)
   Genes: unknown gene and CPC_RS02995

81. anteisopentadecanoyl-1-acylglycerol-3-phosphate O-acyltransferase (ACOAAGPATAI15), EC 2.3.1.51
   1-anteisopentadecanoyl-sn-glycerol 3-phosphate (12-methyl-tetradecanoyl, anteiso-C15) + fa4coa,Anteiso-C15:0 CoA Anteisopentadecanoyl-CoA => CoA + H+ + 1,2-dianteisopentadecanoyl-sn-glycerol 3-phosphate (12-methyl-tetradecanoyl, anteiso-C15)  (cytosol)
   Genes: CPC_RS16660 or CPC_RS14405

82. anteisopentadecanoyl-phosphatidate cytidylyltransferase (DASYNAI15), EC 2.7.7.41
   CTP + H+ + 1,2-dianteisopentadecanoyl-sn-glycerol 3-phosphate (12-methyl-tetradecanoyl, anteiso-C15) => CDP-1,2-dianteisopentadecanoylglycerol (12-methyl-tetradecanoyl, anteiso-C15) + Diphosphate  (cytosol)
   Genes: CPC_RS03120 or I6G60_RS06865

83. anteisopentadecanoyl-CDPdiacylglycerolsn-glycerol-3-phosphate 3-phosphatidyltransferase (PGSAAI15), EC 2.7.8.5
   CDP-1,2-dianteisopentadecanoylglycerol (12-methyl-tetradecanoyl, anteiso-C15) + Glycerol 3-phosphate => CMP + H+ + Phosphatidylglycerophosphate (12-methyl-tetradecanoyl, anteiso-C15)  (cytosol)
   Genes: WP_003465784.1 or CPC_RS05035 or CPC_RS03225

84. anteisopentadecanoyl-CDPdiacylglycerol-serine O-phosphatidyltransferase (PSSAAI15), EC 2.7.8.8
   CDP-1,2-dianteisopentadecanoylglycerol (12-methyl-tetradecanoyl, anteiso-C15) + L-serine => CMP + H+ + Phosphatidylserine (12-methyl-tetradecanoyl, anteiso-C15)  (cytosol)
   Genes: pssA or CPC_RS14005

85. anteisopentadecanoyl-phosphatidylserine decarboxylase (PSDAI15), EC 4.1.1.65
   H+ + Phosphatidylserine (12-methyl-tetradecanoyl, anteiso-C15) => CO2 + Phosphatidylethanolamine (12-methyl-tetradecanoyl, anteiso-C15)  (cytosol)
   Genes: WP_003450844.1

86. anteisoheptadecanoyl-glycerol-3-phosphate O-acyltransferase (G3PATAI17), EC 2.3.1.15
   fa12coa,Anteiso-C17:0 CoA Anteisoheptadecanoyl-CoA + Glycerol 3-phosphate => 1-anteisoheptadecanoyl-sn-glycerol 3-phosphate (14-methyl-hexadecanoyl, anteiso-C17) + CoA  (cytosol)
   Genes: CPC_RS02995 and unknown gene

87. anteisoheptadecanoyl-1-acylglycerol-3-phosphate O-acyltransferase (ACOAAGPATAI17), EC 2.3.1.51
   1-anteisoheptadecanoyl-sn-glycerol 3-phosphate (14-methyl-hexadecanoyl, anteiso-C17) + fa12coa,Anteiso-C17:0 CoA Anteisoheptadecanoyl-CoA => CoA + 1,2-dianteisoheptadecanoyl-sn-glycerol 3-phosphate (14-methyl-hexadecanoyl, anteiso-C17)  (cytosol)
   Genes: CPC_RS14405 or CPC_RS16660

88. anteisoheptadecanoyl-phosphatidate cytidylyltransferase (DASYNAI17), EC 2.7.7.41
   CTP + H+ + 1,2-dianteisoheptadecanoyl-sn-glycerol 3-phosphate (14-methyl-hexadecanoyl, anteiso-C17) => CDP-1,2-dianteisoheptadecanoylglycerol (14-methyl-hexadecanoyl, anteiso-C17) + Diphosphate  (cytosol)
   Genes: CPC_RS03120 or I6G60_RS06865

89. anteisoheptadecanoyl-CDPdiacylglycerolsn-glycerol-3-phosphate 3-phosphatidyltransferase (PGSAAI17), EC 2.7.8.5
   CDP-1,2-dianteisoheptadecanoylglycerol (14-methyl-hexadecanoyl, anteiso-C17) + Glycerol 3-phosphate => CMP + H+ + Phosphatidylglycerophosphate (14-methyl-hexadecanoyl, anteiso-C17)  (cytosol)
   Genes: WP_003465784.1 or CPC_RS05035 or CPC_RS03225

90. anteisoheptadecanoyl-Phosphatidylglycerophosphate phosphohydrolase (PGPPAI17), EC 3.1.3.27
   H2O + Phosphatidylglycerophosphate (14-methyl-hexadecanoyl, anteiso-C17) => Phosphatidylglycerol (14-methyl-hexadecanoyl, anteiso-C17) + phosphate  (cytosol)

91. anteisoheptadecanoyl-CDPdiacylglycerol-serine O-phosphatidyltransferase (PSSAAI17), EC 2.7.8.8
   CDP-1,2-dianteisoheptadecanoylglycerol (14-methyl-hexadecanoyl, anteiso-C17) + L-serine => CMP + H+ + Phosphatidylserine (14-methyl-hexadecanoyl, anteiso-C17)  (cytosol)
   Genes: CPC_RS14005 or pssA

92. anteisoheptadecanoyl-phosphatidylserine decarboxylase (PSDAI17), EC 4.1.1.65
   H+ + Phosphatidylserine (14-methyl-hexadecanoyl, anteiso-C17) => CO2 + Phosphatidylethanolamine (14-methyl-hexadecanoyl, anteiso-C17)  (cytosol)
   Genes: WP_003450844.1

93. isotetradecanoyl-glycerol-3-phosphate O-acyltransferase (G3PATI14), EC 2.3.1.15
   Glycerol 3-phosphate + H+ + fa1coa,Iso-C14:0 CoA Isotetradecanoyl-CoA => 1-isotetradecanoyl-sn-glycerol 3-phosphate (12-methyl-tridecanoyl, iso-C14) + CoA  (cytosol)
   Genes: CPC_RS02995 and unknown gene

94. isotetradecanoyl-1-acylglycerol-3-phosphate O-acyltransferase (ACOAAGPATI14), EC 2.3.1.51
   1-isotetradecanoyl-sn-glycerol 3-phosphate (12-methyl-tridecanoyl, iso-C14) + fa1coa,Iso-C14:0 CoA Isotetradecanoyl-CoA => CoA + H+ + 1,2-diisotetradecanoyl-sn-glycerol 3-phosphate (12-methyl-tridecanoyl, iso-C14)  (cytosol)
   Genes: CPC_RS16660 or CPC_RS14405